Gut microbiome atlas model msp_0886: Phenylalanine, tyrosine and tryptophan biosynthesis
Organism: [Firmicutes] bacterium CAG:449 (metagenomic species pangenome msp_0886)
7 reactions.
The model file names no subsystems; reactions are grouped by the subsystem or pathway that their identifiers have in BiGG, VMH, KEGG or MetaCyc, so a group may be only a fragment of its pathway.

reaction | equation | compartment | EC | gene rule | PMID
rxn01332: Phosphoenolpyruvate:D-erythrose-4-phosphate | H2O + Phosphoenolpyruvate + D-Erythrose4-phosphate => Phosphate + H+ + DAHP | cytosol | 2.5.1.54, 4.1.2.15 | - | -
rxn02212: 2-Dehydro-3-deoxy-D-arabino-heptonate 7-phosphate phosphate-lyase | DAHP => Phosphate + H+ + 5-Dehydroquinate | cytosol | 4.2.3.4, 4.6.1.3 | - | -
rxn02213: 3-Dehydroquinate hydro-lyase | 5-Dehydroquinate => H2O + 3-Dehydroshikimate | cytosol | 4.2.1.10 | - | -
rxn01740: Shikimate:NADP+ 5-oxidoreductase | NADP + Shikimate <=> NADPH + H+ + 3-Dehydroshikimate | cytosol | 1.1.1.25, 1.1.1.282 | - | -
rxn01739: ATP:shikimate 3-phosphotransferase | ATP + Shikimate => ADP + 3-phosphoshikimate | cytosol | 2.7.1.71 | - | -
rxn02476: Phosphoenolpyruvate:3-phosphoshikimate | Phosphoenolpyruvate + 3-phosphoshikimate <=> Phosphate + H+ + 5-O--1-Carboxyvinyl-3-phosphoshikimate | cytosol | 2.5.1.19 | - | -
rxn01255: 5-O-(1-Carboxyvinyl)-3-phosphoshikimate phosphate-lyase | 5-O--1-Carboxyvinyl-3-phosphoshikimate => Phosphate + H+ + Chorismate | cytosol | 4.2.3.5 | - | -